One subsystem of SRR9220134.asm1 (Gibbons-Lab/2021_microbiome_course_data), a genome-scale metabolic model of an organism or community that the file does not name: 7 reactions and 6 genes.
The model file names no subsystems; reactions are grouped by the subsystem or pathway that their identifiers have in BiGG, VMH, KEGG or MetaCyc, so a group may be only a fragment of its pathway.

1. Adenosylcobinamide-phosphate synthase, EC 6.3.1.10
   Adenosyl-cobyric acid + D-1-Aminopropan-2-ol O-phosphate + ATP => Adenosyl cobinamide phosphate + ADP + H+ + Phosphate  (cytosol)
   Genes: k141_10_33 or k141_172_69

2. Hydroxymethylpyrimidine kinase (CTP)
   4-Amino-5-hydroxymethyl-2-methylpyrimidine + CTP => 4-Amino-2-methyl-5-phosphomethylpyrimidine + CDP + H+  (cytosol)
   Genes: k141_230_6

3. Hydroxymethylpyrimidine kinase (UTP)
   4-Amino-5-hydroxymethyl-2-methylpyrimidine + UTP => 4-Amino-2-methyl-5-phosphomethylpyrimidine + H+ + UDP  (cytosol)
   Genes: k141_230_6

4. Hydroxymethylpyrimidine kinase (GTP)
   4-Amino-5-hydroxymethyl-2-methylpyrimidine + GTP => 4-Amino-2-methyl-5-phosphomethylpyrimidine + GDP + H+  (cytosol)
   Genes: k141_230_6

5. 5,10-methylenetetrahydrofolate reductase (FADH2), EC 1.7.99.5
   FADH2 + H+ + 5,10-Methylenetetrahydrofolate => 5-Methyltetrahydrofolate + FAD  (cytosol)
   Genes: k141_53_10

6. Phosphopantothenate-cysteine ligase, EC 6.3.2.5
   D-4'-Phosphopantothenate + CTP + L-Cysteine => N-((R)-4-Phosphopantothenoyl)-L-cysteine + CDP + H+ + Phosphate  (cytosol)
   Genes: k141_264_27

7. Protoporphyrinogen oxidase (anaerobic, menaquinone)
   3 Menaquinone 8 + Protoporphyrinogen IX => 3 Menaquinol 8 + Protoporphyrin  (cytosol)
   Genes: k141_68_95

Subsystem: Vitamins and Cofactor Biosynthesis